AGORA 1.03 Micrococcus luteus NCTC 2665: Alanine and aspartate metabolism
Organism: Micrococcus luteus NCTC 2665
10 reactions and 10 genes.

- L-alanine + Water + Nicotinamide adenine dinucleotide ⇌ proton + Nicotinamide adenine dinucleotide - reduced + Ammonium + pyruvate in the cytosol. Alanine dehydrogenase (EC 1.4.1.1), encoded by g.1629.peg.1694.
- L-alanine ⇌ D-alanine in the cytosol. Alanine Racemase (EC 5.1.1.1), encoded by 465515.4.peg.1610.
- 2 D-alanine + ATP → ADP + D-Alanyl-D-alanine + proton + hydrogenphosphate in the cytosol. D-alanine--D-alanine ligase (EC 6.3.2.4), encoded by unknown gene.
- N-acetyl-L-aspartate(2-) + Water → acetate + L-aspartate(1-) in the cytosol. N-Acetyl-L-Aspartate Amidohydrolase (EC 3.5.1.14, 3.5.1.15), encoded by g.1629.peg.2162.
- L-aspartate(1-) + ATP + L-citrulline ⇌ AMP + N(omega)-(L-Arginino)succinate + proton + Diphosphate in the cytosol. argininosuccinate synthase, reversible, encoded by 465515.4.peg.1370.
- N(omega)-(L-Arginino)succinate ⇌ L-argininium(1+) + Fumarate in the cytosol. Argininosuccinate Lyase (EC 4.3.2.1), encoded by 465515.4.peg.1369.
- L-aspartate(1-) + ATP + L-glutamine + Water → AMP + L-asparagine + L-glutamate(1-) + proton + Diphosphate in the cytosol. Asparagine Synthase (Glutamine-Hydrolysing) (EC 6.3.5.4), encoded by 465515.4.peg.1837.
- L-asparagine + Water → L-aspartate(1-) + Ammonium in the cytosol. L-Asparagine Amidohydrolase / Cyanoamino Acid Metabolism / Nitrogen Metabolism Ec:3.5.1.1 Ec:3.5.1.38, encoded by 465515.4.peg.2217.
- L-aspartate(1-) → Fumarate + Ammonium in the cytosol. L-aspartase (EC 4.3.1.1), encoded by 465515.4.peg.240.
- 2-Oxoglutarate + L-aspartate(1-) ⇌ L-glutamate(1-) + Oxaloacetate in the cytosol. Aspartate Transaminase (EC 2.6.1.1), encoded by 465515.4.peg.1672 or 465515.4.peg.845.